One subsystem of Lactobacillus delbrueckii strain Lacto_22L (Tjmoutinho/Lactobacillus), a genome-scale metabolic model of Lactobacillus delbrueckii: 3 reactions and 3 genes.
The model file names no subsystems; reactions are grouped by the subsystem or pathway that their identifiers have in BiGG, VMH, KEGG or MetaCyc, so a group may be only a fragment of its pathway.

1. ATP:acetate phosphotransferase, EC 2.7.2.1, 2.7.2.15
   ATP + Acetate <-> ADP + Acetylphosphate  (cytosol)
   Genes: 1584_._14_._peg_._1443

2. acetyl-CoA:phosphate acetyltransferase, EC 2.3.1.8
   Phosphate + Acetyl-CoA <-> CoA + Acetylphosphate  (cytosol)
   Genes: 1584_._14_._peg_._1403

3. L-arginine:taurine amidinotransferase, EC 2.1.4.1
   L-Arginine + Taurine <-> Ornithine + Taurocyamine  (cytosol)
   Genes: 1584_._14_._peg_._845

Subsystem: Taurine and hypotaurine metabolism